One subsystem of AGORA2 Neisseria flavescens SK114, a genome-scale metabolic model of Neisseria flavescens SK114, version 2.01: 3 reactions and 4 genes.
Reactions are grouped by the subsystem they have in other AGORA2 strains.

reaction | equation | compartment | EC | gene rule | PMID
Superoxide Dismutase | 2 proton + 2 superoxide → Hydrogen peroxide + O2 | cytoplasm | 1.15.1.1 | g.2606.peg.1414 | -
hydrogen peroxide reductase (thioredoxin) | Hydrogen peroxide + Reduced thioredoxin → 2 Water + Oxidized thioredoxin | cytoplasm | 1.11.1.7 | g.2606.peg.1730 or g.2606.peg.2077 | -
Hydrogen-Peroxide:Hydrogen-Peroxide Oxidoreductase Ec:1.11.1.6 | 2 Hydrogen peroxide → 2 Water + O2 | cytoplasm | 1.11.1.6 | g.2606.peg.1995 or g.2606.peg.1995 | -

Genes: g.2606.peg.1414, g.2606.peg.1730, g.2606.peg.2077, g.2606.peg.1995

Subsystem: ROS detoxification